Cysteine and methionine metabolism - Rickettsia typhi Wilmington
KEGG pathway rty00270
Organism: Rickettsia typhi Wilmington (Prokaryotes > Bacteria > Alphaproteobacteria > Rickettsia)
The steps and any description are KEGG's general ones. This genome's genes are matched to them by orthology.
Class: Metabolism > Amino acid metabolism

Cysteine and methionine are sulfur-containing amino acids. Cysteine is synthesized from serine through different pathways in different organism groups. In bacteria and plants, cysteine is converted from serine (via acetylserine) by transfer of hydrogen sulfide. In animals, methionine-derived homocysteine is used as sulfur source and its condensation product with serine (cystathionine) is converted to cysteine. Cysteine is metabolized to pyruvate in multiple routes. Methionine is an essential amino acid, which animals cannot synthesize. In bacteria and plants, methionine is synthesized from aspartate. S-Adenosylmethionine (SAM), synthesized from methionine and ATP, is a methyl group donor in many important transfer reactions including DNA methylation for regulation of gene expression. SAM may also be used to regenerate methionine in the methionine salvage pathway.

## Reactions
L-Methionine => S-Adenosyl-L-methionine. Orthophosphate + Diphosphate + S-Adenosyl-L-methionine <=> ATP + L-Methionine + H2O (R00177, EC 2.5.1.6). Catalysed by S-adenosylmethionine synthetase: metK (RT0764).
5'-Methylthioadenosine => S-Methyl-5-thio-D-ribose 1-phosphate. 5'-Methylthioadenosine + Orthophosphate <=> Adenine + S-Methyl-5-thio-D-ribose 1-phosphate (R01402, EC 2.4.2.28). Catalysed by purine-nucleoside/S-methyl-5'-thioadenosine phosphorylase / adenosine deaminase: RT0481.
L-Aspartate => 4-Phospho-L-aspartate. ATP + L-Aspartate <=> ADP + 4-Phospho-L-aspartate (R00480, EC 2.7.2.4). Catalysed by aspartate kinase: lysC (RT0738).
4-Phospho-L-aspartate => L-Aspartate 4-semialdehyde. L-Aspartate 4-semialdehyde + Orthophosphate + NADP+ <=> 4-Phospho-L-aspartate + NADPH + H+ (R02291, EC 1.2.1.11). Catalysed by aspartate-semialdehyde dehydrogenase: asd (RT0306).
2-Oxobutanoate <=> (S)-2-Aminobutanoate. (S)-2-Aminobutanoate + 2-Oxoglutarate <=> 2-Oxobutanoate + L-Glutamate (R10991, EC 2.6.1.42). Catalysed by branched-chain amino acid aminotransferase: ilvE (RT0414).
3-Sulfino-L-alanine => 3-Sulfinylpyruvate. 3-Sulfino-L-alanine + 2-Oxoglutarate <=> 3-Sulfinylpyruvate + L-Glutamate (R02619, EC 2.6.1.1). Catalysed by aspartate aminotransferase: aatA (RT0046).
L-Cysteine <=> Mercaptopyruvate. L-Cysteine + 2-Oxoglutarate <=> Mercaptopyruvate + Glutamate (R00896, EC 2.6.1.1). Catalysed by aspartate aminotransferase: aatA.
L-Cysteate <=> 3-Sulfopyruvate. L-Cysteate + 2-Oxoglutarate <=> 3-Sulfopyruvate + L-Glutamate (R02433, EC 2.6.1.1). Catalysed by aspartate aminotransferase: aatA.
(2R)-3-Sulfolactate <=> 3-Sulfopyruvate. (2R)-3-Sulfolactate + NAD+ <=> 3-Sulfopyruvate + NADH + H+ (R07136, EC 1.1.1.37). Catalysed by malate dehydrogenase: mdh (RT0365).
